A KEGG organism pathway
Organism: Burkholderia pseudomallei MSHR305 (Prokaryotes > Bacteria > Betaproteobacteria > Burkholderia)
Genes are placed on KEGG's reference pathway by orthology. The organism may not use every step.

[Reactions]
* 2-Fluorobenzoate => 2-Fluorocyclohexadiene-cis,cis-1,2-diol-1-carboxylate. 2-Fluorobenzoate + NADH + H+ + Oxygen <=> 2-Fluorocyclohexadiene-cis,cis-1,2-diol-1-carboxylate + NAD+ (R08100, EC 1.14.12.10). Catalysed by benzoate/toluate 1,2-dioxygenase subunit alpha: benA (BDL_5309); benzoate/toluate 1,2-dioxygenase subunit beta: benB (BDL_5310); benzoate/toluate 1,2-dioxygenase reductase component: benC (BDL_5311).
* 2-Fluorobenzoate => 6-Fluorocyclohexadiene-cis,cis-1,2-diol-1-carboxylate. 2-Fluorobenzoate + NADH + H+ + Oxygen <=> 6-Fluorocyclohexadiene-cis,cis-1,2-diol-1-carboxylate + NAD+ (R08101, EC 1.14.12.10). Catalysed by benzoate/toluate 1,2-dioxygenase subunit alpha: benA; benzoate/toluate 1,2-dioxygenase subunit beta: benB; benzoate/toluate 1,2-dioxygenase reductase component: benC.
* 3-Fluorocatechol => 2-Fluoro-cis,cis-muconate. 3-Fluorocatechol + Oxygen <=> 2-Fluoro-cis,cis-muconate (R08114, EC 1.13.11.1). Catalysed by catechol 1,2-dioxygenase: catA (BDL_5297).
* 5-Fluoromuconolactone => 2-Maleylacetate. 5-Fluoromuconolactone + H2O <=> 2-Maleylacetate + Hydrofluoric acid (R08120, EC 3.1.1.45). Catalysed by carboxymethylenebutenolidase: BDL_5166.
* 4-Fluorocatechol => 3-Fluoro-cis,cis-muconate. 4-Fluorocatechol + Oxygen <=> 3-Fluoro-cis,cis-muconate (R08115, EC 1.13.11.1). Catalysed by catechol 1,2-dioxygenase: catA.
* 3-Fluoro-cis,cis-muconate <=> 4-Fluoromuconolactone (R08116, EC 5.5.1.1). Catalysed by muconate cycloisomerase: BDL_5296.
* 4-Fluoromuconolactone => 2-Maleylacetate. 4-Fluoromuconolactone + H2O <=> 2-Maleylacetate + Hydrofluoric acid (R08121, EC 3.1.1.45). Catalysed by carboxymethylenebutenolidase: BDL_5166.
* 3-Fluorobenzoate => 3-Fluorocyclohexadiene-cis,cis-1,2-diol-1-carboxylate. 3-Fluorobenzoate + NADH + Oxygen + H+ <=> 3-Fluorocyclohexadiene-cis,cis-1,2-diol-1-carboxylate + NAD+ (R08108, EC 1.14.12.10). Catalysed by benzoate/toluate 1,2-dioxygenase subunit alpha: benA; benzoate/toluate 1,2-dioxygenase subunit beta: benB; benzoate/toluate 1,2-dioxygenase reductase component: benC.
* 3-Fluorocyclohexadiene-cis,cis-1,2-diol-1-carboxylate => 3-Fluorocatechol. 3-Fluorocyclohexadiene-cis,cis-1,2-diol-1-carboxylate + NAD+ <=> 3-Fluorocatechol + NADH + CO2 + H+ (R08111, EC 1.3.1.25). Catalysed by dihydroxycyclohexadiene carboxylate dehydrogenase: BDL_5312.
* 3-Fluorobenzoate => 5-Fluorocyclohexadiene-cis,cis-1,2-diol-1-carboxylate. 3-Fluorobenzoate + NADH + H+ + Oxygen <=> 5-Fluorocyclohexadiene-cis,cis-1,2-diol-1-carboxylate + NAD+ (R08109, EC 1.14.12.10). Catalysed by benzoate/toluate 1,2-dioxygenase subunit alpha: benA; benzoate/toluate 1,2-dioxygenase subunit beta: benB; benzoate/toluate 1,2-dioxygenase reductase component: benC.
* 5-Fluorocyclohexadiene-cis,cis-1,2-diol-1-carboxylate => 4-Fluorocatechol. 5-Fluorocyclohexadiene-cis,cis-1,2-diol-1-carboxylate + NAD+ <=> 4-Fluorocatechol + NADH + CO2 + H+ (R08112, EC 1.3.1.25). Catalysed by dihydroxycyclohexadiene carboxylate dehydrogenase: BDL_5312.
* 4-Fluorobenzoate => 4-Fluorocyclohexadiene-cis,cis-1,2-diol-1-carboxylate. 4-Fluorobenzoate + NADH + H+ + Oxygen <=> 4-Fluorocyclohexadiene-cis,cis-1,2-diol-1-carboxylate + NAD+ (R08110, EC 1.14.12.10). Catalysed by benzoate/toluate 1,2-dioxygenase subunit alpha: benA; benzoate/toluate 1,2-dioxygenase subunit beta: benB; benzoate/toluate 1,2-dioxygenase reductase component: benC.
* 4-Fluorocyclohexadiene-cis,cis-1,2-diol-1-carboxylate => 4-Fluorocatechol. 4-Fluorocyclohexadiene-cis,cis-1,2-diol-1-carboxylate + NAD+ <=> 4-Fluorocatechol + NADH + CO2 + H+ (R08113, EC 1.3.1.25). Catalysed by dihydroxycyclohexadiene carboxylate dehydrogenase: BDL_5312.

Name of this pathway: Fluorobenzoate degradation - Burkholderia pseudomallei MSHR305
KEGG pathway bpse00364
Class: Metabolism > Xenobiotics biodegradation and metabolism
